Organism: Grimontia hollisae CIP 101886
Category: Metabolite Pathway / Metabolic
Propagated by homology from SMP0653536

Description:
The metabolism of 1-Acyl-sn-glycero-3-phosphoethanolamine compounds represents a tightly coordinated sequence of biosynthetic and degradative processes that connect lipid metabolism with central carbon pathways such as glycolysis. The pathway typically begins with the formation of glycerol 3-phosphate, generated through the NADPH-dependent reduction of dihydroxyacetone phosphate (DHAP) by glycerol-3-phosphate dehydrogenase, linking the lipid pathway to glycolytic intermediates. This glycerol 3-phosphate then serves as a foundational scaffold for phospholipid biosynthesis. In the first acylation step, glycerol-3-phosphate acyltransferase transfers an acyl group from a corresponding acyl-CoA (such as lauroyl-, myristoyl-, or palmitoyl-CoA) to the sn-1 position, producing a lysophosphatidic acid (LysoPA) species. A second acyl chain, typically unsaturated, is added at the sn-2 position by 1-acylglycerol-3-phosphate O-acyltransferase, forming a fully acylated phosphatidic acid (PA). This PA is then activated by CDP-diglyceride synthetase using cytidine triphosphate (CTP) to yield CDP-diacylglycerol (CDP-DG), a key intermediate in the biosynthesis of phospholipids. Through the action of phosphatidylserine synthase, L-serine is incorporated to form phosphatidylserine (PS), which is subsequently decarboxylated by phosphatidylserine decarboxylase to produce phosphatidylethanolamine (PE). This PE can then undergo N-acylation of its ethanolamine headgroup, catalyzed by phospholipase A1, which transfers an additional acyl group (often saturated) from an acyl-CoA to form 1-Acyl-sn-glycero-3-phosphoethanolamine (N-acyl-PE). At this point, the N-acyl-PE molecule may function as a membrane-associated signaling or structural lipid. However, it can also be routed back into central metabolism. Glycerophosphoryl diester phosphodiesterase hydrolyzes the compound to yield 1-acyl-sn-glycerol 3-phosphate, ethanolamine, and a proton. The liberated ethanolamine is further catabolized by ethanolamine ammonia-lyase, which converts it into acetaldehyde and ammonia. Acetaldehyde is then oxidized by acetaldehyde dehydrogenase in the presence of NAD⁺ and Coenzyme A to form acetyl-CoA, a core metabolic intermediate that feeds directly into the TCA cycle or glycolysis via the acetyl-CoA.

Pathway: 2-Acyl-sn-glycero-3-phosphoglycerol (N-C16:0) metabolism (SMP0700126)